AGORA2 Salmonella enterica subsp enterica serovar Enteritidis str 2010K 2599: Pentose phosphate pathway
Organism: Salmonella enterica subsp enterica serovar Enteritidis str 2010K 2599
28 reactions and 30 genes.

reaction | equation | compartment | EC | gene rule | PMID
5DGLCNR: 5-dehydro-D-gluconate reductase | 5-Dehydro-D-gluconate + H+ + NADPH ⇌ D-gluconate + NADP+ | cytosol | 1.1.1.69 | YS1_RS0110530 or YS1_RS0105625 | -
GNK: gluconokinase | ATP + D-gluconate → 6-Phospho-D-gluconate + ADP + H+ | cytosol | 2.7.1.12 | YS1_RS0110520 or YS1_RS0114910 | -
EDD: 6-phosphogluconate dehydratase | 6-Phospho-D-gluconate → 2-Dehydro-3-deoxy-D-gluconate 6-phosphate + H2O | cytosol | 4.2.1.12 | 1182758.3.168_2.peg | -
EDA: 2-dehydro-3-deoxy-phosphogluconate aldolase | 2-Dehydro-3-deoxy-D-gluconate 6-phosphate → Glyceraldehyde 3-phosphate + Pyruvate | cytosol | 4.1.2.14 | - | -
TALA: Transaldolase | Glyceraldehyde 3-phosphate + Sedoheptulose 7-phosphate ⇌ D-Erythrose 4-phosphate + D-Fructose 6-phosphate | cytosol | 2.2.1.2 | 1182758.3.2631_41.peg or 1182758.3.3433_41.peg | -
FBA3: Sedoheptulose 1,7-bisphosphate D-glyceraldehyde-3-phosphate-lyase | Sedoheptulose 1,7-bisphosphate ⇌ Dihydroxyacetone phosphate + D-Erythrose 4-phosphate | cytosol | 4.1.2.13 | YS1_RS0109615 or YS1_RS0114090 | -
TKT2: Transketolase | D-Erythrose 4-phosphate + D-xylulose 5-phosphate(2-) ⇌ D-Fructose 6-phosphate + Glyceraldehyde 3-phosphate | cytosol | 2.2.1.1 | 1182758.3.1949_42.peg or 1182758.3.2492_43.peg or 1182758.3.2493_44.peg or 1182758.3.2632_42.peg | -
TKT1: Transketolase | alpha-D-Ribose 5-phosphate + D-xylulose 5-phosphate(2-) ⇌ Glyceraldehyde 3-phosphate + Sedoheptulose 7-phosphate | cytosol | 2.2.1.1 | 1182758.3.1949_42.peg or 1182758.3.2492_43.peg or 1182758.3.2493_44.peg or 1182758.3.2632_42.peg | -
PFK_3: ATPSedoheptulose 7-phosphate 1-phosphotransferase | ATP + Sedoheptulose 7-phosphate → ADP + H+ + Sedoheptulose 1,7-bisphosphate | cytosol | 2.7.1.11 | YS1_RS0118780 | -
GND: Phosphogluconate Dehydrogenase | 6-Phospho-D-gluconate + NADP+ → CO2 + NADPH + D-ribulose 5-phosphate(2-) | cytosol | 1.1.1.351, 1.1.1.44 | 1182758.3.2766_18.peg | -
RPE: Ribulose 5-Phosphate 3-Epimerase | D-ribulose 5-phosphate(2-) ⇌ D-xylulose 5-phosphate(2-) | cytosol | 5.1.3.1 | YS1_RS0114625 or YS1_RS0118690 | -
RPI: Ribose-5-Phosphate Isomerase | alpha-D-Ribose 5-phosphate ⇌ D-ribulose 5-phosphate(2-) | cytosol | 5.3.1.6 | YS1_RS0109590 | -
DRBK: Deoxyribokinase | ATP + 2-deoxy-D-ribose → 2-deoxy-D-ribose 5-phosphate(2-) + ADP + H+ | cytosol | 2.7.1.15 | YS1_RS0121945 or YS1_RS0120315 | -
DRPA: Deoxyribose-Phosphate Aldolase | 2-deoxy-D-ribose 5-phosphate(2-) → Acetaldehyde + Glyceraldehyde 3-phosphate | cytosol | 4.1.2.4 | - | -
r0570: 2-Deoxy-D-Ribose 1-Phosphate 1, 5-Phosphomutase Ec:5.4.2.7 | 2-Deoxy-D-ribose 1-phosphate ⇌ 2-deoxy-D-ribose 5-phosphate(2-) | cytosol | 5.4.2.7 | YS1_RS0117130 | -
G6PDH2: glucose 6-phosphate dehydrogenase | D-Glucose 6-phosphate + NADP+ → 6-phospho-D-glucono-1,5-lactone + H+ + NADPH | cytosol | - | YS1_RS0100860 | -
PGL: 6-Phosphogluconolactonase | 6-phospho-D-glucono-1,5-lactone + H2O → 6-Phospho-D-gluconate + H+ | cytosol | 3.1.1.31 | 1182758.3.589_32.peg | -
GLCDepp: Glucose dehydrogenase (ubiquinone-8 as acceptor), periplasmatic | D-glucose [periplasm] + H2O [periplasm] + Ubiquinone-8 [cytosol] → D-gluconate [periplasm] + H+ [periplasm] + Ubiquinol-8 [cytosol] | several | - | - | -
GNOXmq: beta-D-Glucose:quinone 1-oxoreductase (menaquinone) | beta D-glucose + Menaquinone 8 ⇌ Gluconolactone + Menaquinol 8 | cytosol | - | 1182758.3.3251_17.peg or 1182758.3.502_17.peg | -
GNOXuqi: beta-D-Glucose:quinone 1-oxoreductase (ubiquinone), irreversible | beta D-glucose + Ubiquinone-8 → Gluconolactone + Ubiquinol-8 | cytosol | - | 1182758.3.3251_17.peg or 1182758.3.502_17.peg | -
IDOND: L-idonate 5-dehydrogenase | 5-Dehydro-D-gluconate + H+ + NADH ⇌ L-Idonate + NAD+ | cytosol | 1.1.1.264 | YS1_RS0110525 or YS1_RS0105635 | -
IDOND2: L-indonate 5-dehydrogenase (NADP) | 5-Dehydro-D-gluconate + H+ + NADPH → L-Idonate + NADP+ | cytosol | 1.1.1.264 | YS1_RS0105635 or YS1_RS0110525 | -
PPM: Phosphopentomutase | alpha-D-Ribose 1-phosphate ⇌ alpha-D-Ribose 5-phosphate | cytosol | 5.4.2.-, 5.4.2.2, 5.4.2.7 | YS1_RS0117130 | -
PRPPS: Phosphoribosylpyrophosphate Synthetase | ATP + alpha-D-Ribose 5-phosphate ⇌ AMP + H+ + 5-Phospho-alpha-D-ribose 1-diphosphate | cytosol | 2.7.6.1 | YS1_RS0100115 | -
RBK: Ribokinase | ATP + D-ribose → ADP + H+ + alpha-D-Ribose 5-phosphate | cytosol | 2.7.1.15 | YS1_RS0121945 or YS1_RS0120315 | -
RBK_D: D-Ribulokinase | ATP + D-ribulose → ADP + H+ + D-ribulose 5-phosphate(2-) | cytosol | 2.7.1.47 | YS1_RS0116465 | -
RBK_L1: L-ribulokinase (L-ribulose) | ATP + L-Ribulose → ADP + H+ + L-Ribulose 5-phosphate | cytosol | 2.7.1.16 | YS1_RS0116465 | -
XYLK: Xylulokinase | ATP + D-xylulose → ADP + H+ + D-xylulose 5-phosphate(2-) | cytosol | 2.7.1.17 | YS1_RS0115530 | -

Genes: YS1_RS0110530, YS1_RS0105625, YS1_RS0121945, YS1_RS0120315, 1182758.3.168_2.peg, YS1_RS0109615, YS1_RS0114090, YS1_RS0100860, 1182758.3.2766_18.peg, YS1_RS0110520, YS1_RS0114910, 1182758.3.3251_17.peg, 1182758.3.502_17.peg, YS1_RS0110525, YS1_RS0105635, YS1_RS0118780, 1182758.3.589_32.peg, YS1_RS0117130, YS1_RS0100115, YS1_RS0116465, YS1_RS0114625, YS1_RS0118690, YS1_RS0109590, 1182758.3.2631_41.peg, 1182758.3.3433_41.peg, 1182758.3.1949_42.peg, 1182758.3.2492_43.peg, 1182758.3.2493_44.peg, 1182758.3.2632_42.peg, YS1_RS0115530